Galactose metabolism in Rothia kristinae
Subsystem of 37923.24 (emmamglass/ProbioticsAndWomensHealth), a genome-scale metabolic model of Rothia kristinae. It holds 7 reactions and 11 genes.
The model file names no subsystems; reactions are grouped by the subsystem or pathway that their identifiers have in BiGG, VMH, KEGG or MetaCyc, so a group may be only a fragment of its pathway.
Identifiers like cai:Caci_0994 are KEGG genes, often of other species, which seem to stand in for this genome's matching genes.

- UDP-glucose ⇌ UDP-galactose in the cytosol. 4-epimerase (EC 5.1.3.2), encoded by cai:Caci_0994 or kfv:AS188_13360 or kfv:AS188_12770 or palg:HFP57_15710 or dfi:AXF13_14675.
- UDP-galactose ⇌ UDP-D-galacto-1,4-furanose in the cytosol. UDP-D-galactopyranose furanomutase (EC 5.4.99.9), encoded by kpl:KPaMU14_03770.
- Stachyose + H2O ⇌ Manninotriose + D-Fructose in the cytosol. Stachyose Fructohydrolase (EC 3.2.1.26), encoded by rdn:HMPREF0733_10340.
- H2O + Sucrose ⇌ D-Fructose + ALPHA-D-GLUCOSE in the cytosol. Sucrose Alpha-Glucohydrolase (EC 3.2.1.10, 3.2.1.20, 3.2.1.26), encoded by rdn:HMPREF0733_10340 or dco:SAMEA4475696_1400 or rter:IDM49_10580.
- Melitose + H2O ⇌ Melibiose + D-Fructose in the cytosol. Raffinose Fructohydrolase (EC 3.2.1.26), encoded by rdn:HMPREF0733_10340.
- D-Tagatose 6-phosphate + ATP ⇌ D-Tagatose 1,6-biphosphate + ADP + H+ in the cytosol. ATP:D-tagatose-6-phosphate 1-phosphotransferase (EC 2.7.1.11, 2.7.1.144, 2.7.1.56), encoded by rter:IDM49_03000.
- Galactose + ATP ⇌ D-Galactose 1-phosphate + ADP + H+ in the cytosol. ATP:D-galactose 1-phosphotransferase (EC 2.7.1.6), encoded by rter:IDM49_00290.